Reactions with no subsystem in an organism or community that the file does not name (part 17 of 162)
Subsystem of consensus_com (YunliEricHsieh/IMIC), a genome-scale metabolic model of an organism or community that the file does not name. It holds 46886 reactions and 11786 genes.

3073. MNXR152196_e1
   Two linked disacharide pentapeptide and tetrapeptide murein units (uncrosslinked, middle of chain) + H2O → D-Alanine + Two linked disacharide tetrapeptide murein units (uncrosslinked, middle of chain)  (extracellular space)
   Genes: HLX43_00400 or HLX43_09390 or HLX43_09885 or HLX43_12460

3074. MNXR152196_e7
   Two linked disacharide pentapeptide and tetrapeptide murein units (uncrosslinked, middle of chain) + H2O → D-Alanine + Two linked disacharide tetrapeptide murein units (uncrosslinked, middle of chain)  (extracellular space)
   Genes: HLX49_RS14345 or HLX49_RS14590

3075. MNXR152196_e2
   Two linked disacharide pentapeptide and tetrapeptide murein units (uncrosslinked, middle of chain) + H2O → D-Alanine + Two linked disacharide tetrapeptide murein units (uncrosslinked, middle of chain)  (extracellular space)
   Genes: HLX44_RS01520 or HLX44_RS14660 or HLX44_RS17775 or HLX44_RS21210

3076. MNXR152196_e9
   Two linked disacharide pentapeptide and tetrapeptide murein units (uncrosslinked, middle of chain) + H2O → D-Alanine + Two linked disacharide tetrapeptide murein units (uncrosslinked, middle of chain)  (extracellular space)
   Genes: HLX52_05860

3077. MNXR152196_e6
   Two linked disacharide pentapeptide and tetrapeptide murein units (uncrosslinked, middle of chain) + H2O → D-Alanine + Two linked disacharide tetrapeptide murein units (uncrosslinked, middle of chain)  (extracellular space)
   Genes: HLX48_RS06310 or HLX48_RS08920 or HLX48_RS12645

3078. MNXR152196_e5
   Two linked disacharide pentapeptide and tetrapeptide murein units (uncrosslinked, middle of chain) + H2O → D-Alanine + Two linked disacharide tetrapeptide murein units (uncrosslinked, middle of chain)  (extracellular space)

3079. MNXR152196_e8
   Two linked disacharide pentapeptide and tetrapeptide murein units (uncrosslinked, middle of chain) + H2O → D-Alanine + Two linked disacharide tetrapeptide murein units (uncrosslinked, middle of chain)  (extracellular space)
   Genes: HLX50_12125 or HLX50_19575 or HLX50_21120

3080. MNXR152196_e12
   Two linked disacharide pentapeptide and tetrapeptide murein units (uncrosslinked, middle of chain) + H2O → D-Alanine + Two linked disacharide tetrapeptide murein units (uncrosslinked, middle of chain)  (extracellular space)
   Genes: HLV32_RS06170 or HLV32_RS09260

3081. MNXR152196_e14
   Two linked disacharide pentapeptide and tetrapeptide murein units (uncrosslinked, middle of chain) + H2O → D-Alanine + Two linked disacharide tetrapeptide murein units (uncrosslinked, middle of chain)  (extracellular space)
   Genes: HLV39_RS13200 or HLV39_RS13915

3082. MNXR152196_e11
   Two linked disacharide pentapeptide and tetrapeptide murein units (uncrosslinked, middle of chain) + H2O → D-Alanine + Two linked disacharide tetrapeptide murein units (uncrosslinked, middle of chain)  (extracellular space)
   Genes: HRD57_00180 or HRD57_07325

3083. Murein L,D-carboxypeptidase (murein5px4p) (periplasm)
   Two disacharide linked murein units, pentapeptide crosslinked tetrapeptide (A2pm->D-ala) (middle of chain) + H2O → D-Alanyl-D-alanine + Two disacharide linked murein units, tripeptide crosslinked tetrapeptide (A2pm->D-ala) (middle of chain)  (extracellular space)
   Genes: HLV40_RS03810

3084. MNXR190640_e7
   D-Alanyl-D-alanine + H2O → 2 D-Alanine  (extracellular space)
   Genes: HLX49_RS16045

3085. MNXR190640_e2
   D-Alanyl-D-alanine + H2O → 2 D-Alanine  (extracellular space)
   Genes: HLX44_RS03030

3086. MNXR190640_e6
   D-Alanyl-D-alanine + H2O → 2 D-Alanine  (extracellular space)
   Genes: HLX48_RS06175

3087. MNXR190640_e3
   D-Alanyl-D-alanine + H2O → 2 D-Alanine  (extracellular space)
   Genes: HLX45_07855

3088. Murein D,D-endopeptidase (murein3px4p) (periplasm)
   H2O + Two disacharide linked murein units, tripeptide crosslinked tetrapeptide (A2pm->D-ala) (middle of chain) → Two linked disacharide tetrapeptide and tripeptide murein units (uncrosslinked, middle of chain)  (extracellular space)
   Genes: HLV40_RS04955 or HLV40_RS04995 or HLV40_RS09840 or HLV40_RS10750 or HLV40_RS11545

3089. MNXR145564_e1
   H2O + Two disacharide linked murein units, tripeptide crosslinked tetrapeptide (A2pm->D-ala) (middle of chain) → Two linked disacharide tetrapeptide and tripeptide murein units (uncrosslinked, middle of chain)  (extracellular space)
   Genes: HLX43_00760 or HLX43_03600 or HLX43_09390 or HLX43_09885

3090. MNXR145564_e10
   H2O + Two disacharide linked murein units, tripeptide crosslinked tetrapeptide (A2pm->D-ala) (middle of chain) → Two linked disacharide tetrapeptide and tripeptide murein units (uncrosslinked, middle of chain)  (extracellular space)
   Genes: HLX51_01725 or HLX51_07680

3091. MNXR145564_e7
   H2O + Two disacharide linked murein units, tripeptide crosslinked tetrapeptide (A2pm->D-ala) (middle of chain) → Two linked disacharide tetrapeptide and tripeptide murein units (uncrosslinked, middle of chain)  (extracellular space)
   Genes: HLX49_RS10580 or HLX49_RS14590 or HLX49_RS14825 or HLX49_RS16070

3092. MNXR145564_e2
   H2O + Two disacharide linked murein units, tripeptide crosslinked tetrapeptide (A2pm->D-ala) (middle of chain) → Two linked disacharide tetrapeptide and tripeptide murein units (uncrosslinked, middle of chain)  (extracellular space)
   Genes: HLX44_RS09900 or HLX44_RS11910 or HLX44_RS14660 or HLX44_RS20795

3093. MNXR145564_e6
   H2O + Two disacharide linked murein units, tripeptide crosslinked tetrapeptide (A2pm->D-ala) (middle of chain) → Two linked disacharide tetrapeptide and tripeptide murein units (uncrosslinked, middle of chain)  (extracellular space)
   Genes: HLX48_RS08600 or HLX48_RS08920 or HLX48_RS10420 or HLX48_RS10885

3094. MNXR145564_e8
   H2O + Two disacharide linked murein units, tripeptide crosslinked tetrapeptide (A2pm->D-ala) (middle of chain) → Two linked disacharide tetrapeptide and tripeptide murein units (uncrosslinked, middle of chain)  (extracellular space)
   Genes: HLX50_11400 or HLX50_19575

3095. MNXR145564_e14
   H2O + Two disacharide linked murein units, tripeptide crosslinked tetrapeptide (A2pm->D-ala) (middle of chain) → Two linked disacharide tetrapeptide and tripeptide murein units (uncrosslinked, middle of chain)  (extracellular space)
   Genes: HLV39_RS01225 or HLV39_RS03850 or HLV39_RS13915 or HLV39_RS13985

3096. MNXR145564_e4
   H2O + Two disacharide linked murein units, tripeptide crosslinked tetrapeptide (A2pm->D-ala) (middle of chain) → Two linked disacharide tetrapeptide and tripeptide murein units (uncrosslinked, middle of chain)  (extracellular space)
   Genes: HLX46_RS03280 or HLX46_RS11880

3097. MNXR152192_e1
   Two disacharide linked murein units, pentapeptide crosslinked tetrapeptide (A2pm->D-ala) (middle of chain) + H2O → D-Alanine + Two disacharide linked murein units, tetrapeptide corsslinked tetrapeptide (A2pm->D-ala) (middle of chain)  (extracellular space)
   Genes: HLX43_00400 or HLX43_09390 or HLX43_09885 or HLX43_12460

3098. MNXR145566_e1
   Two disacharide linked murein units, pentapeptide crosslinked tetrapeptide (A2pm->D-ala) (middle of chain) + H2O → Two linked disacharide pentapeptide and tetrapeptide murein units (uncrosslinked, middle of chain)  (extracellular space)
   Genes: HLX43_00760 or HLX43_03600 or HLX43_09390 or HLX43_09885

3099. MNXR189592_e1
   Two disacharide linked murein units, pentapeptide crosslinked tetrapeptide (A2pm->D-ala) (middle of chain) + H2O → D-Alanyl-D-alanine + Two disacharide linked murein units, tripeptide crosslinked tetrapeptide (A2pm->D-ala) (middle of chain)  (extracellular space)
   Genes: HLX43_08365

3100. MNXR189592_e10
   Two disacharide linked murein units, pentapeptide crosslinked tetrapeptide (A2pm->D-ala) (middle of chain) + H2O → D-Alanyl-D-alanine + Two disacharide linked murein units, tripeptide crosslinked tetrapeptide (A2pm->D-ala) (middle of chain)  (extracellular space)

3101. MNXR152192_e7
   Two disacharide linked murein units, pentapeptide crosslinked tetrapeptide (A2pm->D-ala) (middle of chain) + H2O → D-Alanine + Two disacharide linked murein units, tetrapeptide corsslinked tetrapeptide (A2pm->D-ala) (middle of chain)  (extracellular space)
   Genes: HLX49_RS14345 or HLX49_RS14590

3102. MNXR145566_e7
   Two disacharide linked murein units, pentapeptide crosslinked tetrapeptide (A2pm->D-ala) (middle of chain) + H2O → Two linked disacharide pentapeptide and tetrapeptide murein units (uncrosslinked, middle of chain)  (extracellular space)
   Genes: HLX49_RS10580 or HLX49_RS14590 or HLX49_RS14825 or HLX49_RS16070

3103. MNXR189592_e7
   Two disacharide linked murein units, pentapeptide crosslinked tetrapeptide (A2pm->D-ala) (middle of chain) + H2O → D-Alanyl-D-alanine + Two disacharide linked murein units, tripeptide crosslinked tetrapeptide (A2pm->D-ala) (middle of chain)  (extracellular space)

3104. MNXR152192_e2
   Two disacharide linked murein units, pentapeptide crosslinked tetrapeptide (A2pm->D-ala) (middle of chain) + H2O → D-Alanine + Two disacharide linked murein units, tetrapeptide corsslinked tetrapeptide (A2pm->D-ala) (middle of chain)  (extracellular space)
   Genes: HLX44_RS01520 or HLX44_RS14660 or HLX44_RS17775 or HLX44_RS21210

3105. MNXR145566_e2
   Two disacharide linked murein units, pentapeptide crosslinked tetrapeptide (A2pm->D-ala) (middle of chain) + H2O → Two linked disacharide pentapeptide and tetrapeptide murein units (uncrosslinked, middle of chain)  (extracellular space)
   Genes: HLX44_RS09900 or HLX44_RS11910 or HLX44_RS14660 or HLX44_RS20795

3106. MNXR189592_e2
   Two disacharide linked murein units, pentapeptide crosslinked tetrapeptide (A2pm->D-ala) (middle of chain) + H2O → D-Alanyl-D-alanine + Two disacharide linked murein units, tripeptide crosslinked tetrapeptide (A2pm->D-ala) (middle of chain)  (extracellular space)
   Genes: HLX44_RS02385

3107. MNXR152192_e9
   Two disacharide linked murein units, pentapeptide crosslinked tetrapeptide (A2pm->D-ala) (middle of chain) + H2O → D-Alanine + Two disacharide linked murein units, tetrapeptide corsslinked tetrapeptide (A2pm->D-ala) (middle of chain)  (extracellular space)
   Genes: HLX52_05860

3108. MNXR145566_e9
   Two disacharide linked murein units, pentapeptide crosslinked tetrapeptide (A2pm->D-ala) (middle of chain) + H2O → Two linked disacharide pentapeptide and tetrapeptide murein units (uncrosslinked, middle of chain)  (extracellular space)
   Genes: HLX52_10325

3109. MNXR152192_e6
   Two disacharide linked murein units, pentapeptide crosslinked tetrapeptide (A2pm->D-ala) (middle of chain) + H2O → D-Alanine + Two disacharide linked murein units, tetrapeptide corsslinked tetrapeptide (A2pm->D-ala) (middle of chain)  (extracellular space)
   Genes: HLX48_RS06310 or HLX48_RS08920 or HLX48_RS12645

3110. MNXR145566_e6
   Two disacharide linked murein units, pentapeptide crosslinked tetrapeptide (A2pm->D-ala) (middle of chain) + H2O → Two linked disacharide pentapeptide and tetrapeptide murein units (uncrosslinked, middle of chain)  (extracellular space)
   Genes: HLX48_RS08600 or HLX48_RS08920 or HLX48_RS10420 or HLX48_RS10885

3111. MNXR189592_e6
   Two disacharide linked murein units, pentapeptide crosslinked tetrapeptide (A2pm->D-ala) (middle of chain) + H2O → D-Alanyl-D-alanine + Two disacharide linked murein units, tripeptide crosslinked tetrapeptide (A2pm->D-ala) (middle of chain)  (extracellular space)
   Genes: HLX48_RS06365 or HLX48_RS10895

3112. MNXR145566_e5
   Two disacharide linked murein units, pentapeptide crosslinked tetrapeptide (A2pm->D-ala) (middle of chain) + H2O → Two linked disacharide pentapeptide and tetrapeptide murein units (uncrosslinked, middle of chain)  (extracellular space)

3113. MNXR152192_e8
   Two disacharide linked murein units, pentapeptide crosslinked tetrapeptide (A2pm->D-ala) (middle of chain) + H2O → D-Alanine + Two disacharide linked murein units, tetrapeptide corsslinked tetrapeptide (A2pm->D-ala) (middle of chain)  (extracellular space)
   Genes: HLX50_12125 or HLX50_19575 or HLX50_21120

3114. MNXR145566_e8
   Two disacharide linked murein units, pentapeptide crosslinked tetrapeptide (A2pm->D-ala) (middle of chain) + H2O → Two linked disacharide pentapeptide and tetrapeptide murein units (uncrosslinked, middle of chain)  (extracellular space)
   Genes: HLX50_11400 or HLX50_19575

3115. MNXR189592_e8
   Two disacharide linked murein units, pentapeptide crosslinked tetrapeptide (A2pm->D-ala) (middle of chain) + H2O → D-Alanyl-D-alanine + Two disacharide linked murein units, tripeptide crosslinked tetrapeptide (A2pm->D-ala) (middle of chain)  (extracellular space)
   Genes: HLX50_18850

3116. MNXR152192_e12
   Two disacharide linked murein units, pentapeptide crosslinked tetrapeptide (A2pm->D-ala) (middle of chain) + H2O → D-Alanine + Two disacharide linked murein units, tetrapeptide corsslinked tetrapeptide (A2pm->D-ala) (middle of chain)  (extracellular space)
   Genes: HLV32_RS06170 or HLV32_RS09260

3117. MNXR145566_e12
   Two disacharide linked murein units, pentapeptide crosslinked tetrapeptide (A2pm->D-ala) (middle of chain) + H2O → Two linked disacharide pentapeptide and tetrapeptide murein units (uncrosslinked, middle of chain)  (extracellular space)
   Genes: HLV32_RS11210

3118. MNXR152192_e14
   Two disacharide linked murein units, pentapeptide crosslinked tetrapeptide (A2pm->D-ala) (middle of chain) + H2O → D-Alanine + Two disacharide linked murein units, tetrapeptide corsslinked tetrapeptide (A2pm->D-ala) (middle of chain)  (extracellular space)
   Genes: HLV39_RS13200 or HLV39_RS13915

3119. MNXR145566_e14
   Two disacharide linked murein units, pentapeptide crosslinked tetrapeptide (A2pm->D-ala) (middle of chain) + H2O → Two linked disacharide pentapeptide and tetrapeptide murein units (uncrosslinked, middle of chain)  (extracellular space)
   Genes: HLV39_RS01225 or HLV39_RS03850 or HLV39_RS13915 or HLV39_RS13985

3120. MNXR189592_e14
   Two disacharide linked murein units, pentapeptide crosslinked tetrapeptide (A2pm->D-ala) (middle of chain) + H2O → D-Alanyl-D-alanine + Two disacharide linked murein units, tripeptide crosslinked tetrapeptide (A2pm->D-ala) (middle of chain)  (extracellular space)
   Genes: HLV39_RS11070

3121. MNXR189592_e4
   Two disacharide linked murein units, pentapeptide crosslinked tetrapeptide (A2pm->D-ala) (middle of chain) + H2O → D-Alanyl-D-alanine + Two disacharide linked murein units, tripeptide crosslinked tetrapeptide (A2pm->D-ala) (middle of chain)  (extracellular space)

3122. MNXR152192_e11
   Two disacharide linked murein units, pentapeptide crosslinked tetrapeptide (A2pm->D-ala) (middle of chain) + H2O → D-Alanine + Two disacharide linked murein units, tetrapeptide corsslinked tetrapeptide (A2pm->D-ala) (middle of chain)  (extracellular space)
   Genes: HRD57_00180 or HRD57_07325

3123. MNXR145566_e11
   Two disacharide linked murein units, pentapeptide crosslinked tetrapeptide (A2pm->D-ala) (middle of chain) + H2O → Two linked disacharide pentapeptide and tetrapeptide murein units (uncrosslinked, middle of chain)  (extracellular space)
   Genes: HRD57_12625

3124. Murein crosslinking transpeptidase 1B:(A2pm->A2pm) (periplasm)
   Two linked disacharide pentapeptide murein units (uncrosslinked, middle of chain) → D-Alanyl-D-alanine + Two disacharide linked murein units, pentapeptide corsslinked tripeptide (A2pm->A2pm) (middle of chain)  (extracellular space)
   Genes: HLV40_RS00530 or HLV40_RS05865

3125. Murein L,D-carboxypeptidase (murein5px3p) (periplasm)
   Two disacharide linked murein units, pentapeptide corsslinked tripeptide (A2pm->A2pm) (middle of chain) + H2O → D-Alanyl-D-alanine + Two disacharide linked murein units, tripeptide crosslinked tripeptide (A2pm->A2pm) (middle of chain)  (extracellular space)
   Genes: HLV40_RS03955 or HLV40_RS05430 or HLV40_RS12495 or HLV40_RS13185

3126. Murein L,D-endopeptidase (murein3px3p) (periplasm)
   H2O + Two disacharide linked murein units, tripeptide crosslinked tripeptide (A2pm->A2pm) (middle of chain) → Two linked disacharide tripeptide murein units (uncrosslinked, middle of chain)  (extracellular space)
   Genes: HLV40_RS03955 or HLV40_RS05430 or HLV40_RS12495 or HLV40_RS13185

3127. MNXR152210_e1
   H2O + Two disacharide linked murein units, tripeptide crosslinked tripeptide (A2pm->A2pm) (middle of chain) → Two linked disacharide tripeptide murein units (uncrosslinked, middle of chain)  (extracellular space)
   Genes: HLX43_05320 or HLX43_07090

3128. MNXR152210_e10
   H2O + Two disacharide linked murein units, tripeptide crosslinked tripeptide (A2pm->A2pm) (middle of chain) → Two linked disacharide tripeptide murein units (uncrosslinked, middle of chain)  (extracellular space)
   Genes: HLX51_07195

3129. MNXR152210_e2
   H2O + Two disacharide linked murein units, tripeptide crosslinked tripeptide (A2pm->A2pm) (middle of chain) → Two linked disacharide tripeptide murein units (uncrosslinked, middle of chain)  (extracellular space)
   Genes: HLX44_RS07300 or HLX44_RS08390 or HLX44_RS20795

3130. MNXR152210_e9
   H2O + Two disacharide linked murein units, tripeptide crosslinked tripeptide (A2pm->A2pm) (middle of chain) → Two linked disacharide tripeptide murein units (uncrosslinked, middle of chain)  (extracellular space)
   Genes: HLX52_01680 or HLX52_02790 or HLX52_06950 or HLX52_08315 or HLX52_08685 or HLX52_14150

3131. MNXR152210_e6
   H2O + Two disacharide linked murein units, tripeptide crosslinked tripeptide (A2pm->A2pm) (middle of chain) → Two linked disacharide tripeptide murein units (uncrosslinked, middle of chain)  (extracellular space)
   Genes: HLX48_RS00350 or HLX48_RS04025 or HLX48_RS09205 or HLX48_RS10780

3132. MNXR152210_e8
   H2O + Two disacharide linked murein units, tripeptide crosslinked tripeptide (A2pm->A2pm) (middle of chain) → Two linked disacharide tripeptide murein units (uncrosslinked, middle of chain)  (extracellular space)
   Genes: HLX50_01290 or HLX50_08010 or HLX50_10135 or HLX50_22590

3133. MNXR152210_e14
   H2O + Two disacharide linked murein units, tripeptide crosslinked tripeptide (A2pm->A2pm) (middle of chain) → Two linked disacharide tripeptide murein units (uncrosslinked, middle of chain)  (extracellular space)
   Genes: HLV39_RS05595 or HLV39_RS07910 or HLV39_RS08635 or HLV39_RS13050

3134. Murein L,D-endopeptidase (murein5px3p) (periplasm)
   Two disacharide linked murein units, pentapeptide corsslinked tripeptide (A2pm->A2pm) (middle of chain) + H2O → Two linked disacharide pentapeptide and tripeptide murein units (uncrosslinked, middle of chain)  (extracellular space)

3135. Murein D,D-carboxypeptidase (murein5p3p) (periplasm)
   Two linked disacharide pentapeptide and tripeptide murein units (uncrosslinked, middle of chain) + H2O → D-Alanine + Two linked disacharide tetrapeptide and tripeptide murein units (uncrosslinked, middle of chain)  (extracellular space)
   Genes: HLV40_RS04955 or HLV40_RS04995 or HLV40_RS09840 or HLV40_RS10750 or HLV40_RS11545

3136. MNXR152198_e1
   Two linked disacharide pentapeptide and tripeptide murein units (uncrosslinked, middle of chain) + H2O → D-Alanine + Two linked disacharide tetrapeptide and tripeptide murein units (uncrosslinked, middle of chain)  (extracellular space)
   Genes: HLX43_00760 or HLX43_03600 or HLX43_09390 or HLX43_09885

3137. MNXR152198_e7
   Two linked disacharide pentapeptide and tripeptide murein units (uncrosslinked, middle of chain) + H2O → D-Alanine + Two linked disacharide tetrapeptide and tripeptide murein units (uncrosslinked, middle of chain)  (extracellular space)
   Genes: HLX49_RS14345 or HLX49_RS14590

3138. MNXR152198_e2
   Two linked disacharide pentapeptide and tripeptide murein units (uncrosslinked, middle of chain) + H2O → D-Alanine + Two linked disacharide tetrapeptide and tripeptide murein units (uncrosslinked, middle of chain)  (extracellular space)
   Genes: HLX44_RS01520 or HLX44_RS14660 or HLX44_RS17775 or HLX44_RS21210

3139. MNXR152198_e9
   Two linked disacharide pentapeptide and tripeptide murein units (uncrosslinked, middle of chain) + H2O → D-Alanine + Two linked disacharide tetrapeptide and tripeptide murein units (uncrosslinked, middle of chain)  (extracellular space)
   Genes: HLX52_10325

3140. MNXR152198_e6
   Two linked disacharide pentapeptide and tripeptide murein units (uncrosslinked, middle of chain) + H2O → D-Alanine + Two linked disacharide tetrapeptide and tripeptide murein units (uncrosslinked, middle of chain)  (extracellular space)
   Genes: HLX48_RS06310 or HLX48_RS08920 or HLX48_RS12645

3141. MNXR152198_e5
   Two linked disacharide pentapeptide and tripeptide murein units (uncrosslinked, middle of chain) + H2O → D-Alanine + Two linked disacharide tetrapeptide and tripeptide murein units (uncrosslinked, middle of chain)  (extracellular space)

3142. MNXR152198_e8
   Two linked disacharide pentapeptide and tripeptide murein units (uncrosslinked, middle of chain) + H2O → D-Alanine + Two linked disacharide tetrapeptide and tripeptide murein units (uncrosslinked, middle of chain)  (extracellular space)
   Genes: HLX50_12125 or HLX50_19575 or HLX50_21120

3143. MNXR152198_e12
   Two linked disacharide pentapeptide and tripeptide murein units (uncrosslinked, middle of chain) + H2O → D-Alanine + Two linked disacharide tetrapeptide and tripeptide murein units (uncrosslinked, middle of chain)  (extracellular space)
   Genes: HLV32_RS06170 or HLV32_RS09260

3144. MNXR152198_e14
   Two linked disacharide pentapeptide and tripeptide murein units (uncrosslinked, middle of chain) + H2O → D-Alanine + Two linked disacharide tetrapeptide and tripeptide murein units (uncrosslinked, middle of chain)  (extracellular space)
   Genes: HLV39_RS13200 or HLV39_RS13915

3145. MNXR152198_e4
   Two linked disacharide pentapeptide and tripeptide murein units (uncrosslinked, middle of chain) + H2O → D-Alanine + Two linked disacharide tetrapeptide and tripeptide murein units (uncrosslinked, middle of chain)  (extracellular space)

3146. MNXR152198_e11
   Two linked disacharide pentapeptide and tripeptide murein units (uncrosslinked, middle of chain) + H2O → D-Alanine + Two linked disacharide tetrapeptide and tripeptide murein units (uncrosslinked, middle of chain)  (extracellular space)
   Genes: HRD57_00180 or HRD57_07325

3147. MNXR189594_e1
   Two disacharide linked murein units, pentapeptide corsslinked tripeptide (A2pm->A2pm) (middle of chain) + H2O → D-Alanyl-D-alanine + Two disacharide linked murein units, tripeptide crosslinked tripeptide (A2pm->A2pm) (middle of chain)  (extracellular space)
   Genes: HLX43_05320 or HLX43_07090

3148. MNXR152212_e1
   Two disacharide linked murein units, pentapeptide corsslinked tripeptide (A2pm->A2pm) (middle of chain) + H2O → Two linked disacharide pentapeptide and tripeptide murein units (uncrosslinked, middle of chain)  (extracellular space)
   Genes: HLX43_00700 or HLX43_13620

3149. MNXR189594_e10
   Two disacharide linked murein units, pentapeptide corsslinked tripeptide (A2pm->A2pm) (middle of chain) + H2O → D-Alanyl-D-alanine + Two disacharide linked murein units, tripeptide crosslinked tripeptide (A2pm->A2pm) (middle of chain)  (extracellular space)

3150. MNXR152212_e7
   Two disacharide linked murein units, pentapeptide corsslinked tripeptide (A2pm->A2pm) (middle of chain) + H2O → Two linked disacharide pentapeptide and tripeptide murein units (uncrosslinked, middle of chain)  (extracellular space)
   Genes: HLX49_RS10580 or HLX49_RS13765

3151. MNXR189594_e2
   Two disacharide linked murein units, pentapeptide corsslinked tripeptide (A2pm->A2pm) (middle of chain) + H2O → D-Alanyl-D-alanine + Two disacharide linked murein units, tripeptide crosslinked tripeptide (A2pm->A2pm) (middle of chain)  (extracellular space)
   Genes: HLX44_RS02385

3152. MNXR152212_e2
   Two disacharide linked murein units, pentapeptide corsslinked tripeptide (A2pm->A2pm) (middle of chain) + H2O → Two linked disacharide pentapeptide and tripeptide murein units (uncrosslinked, middle of chain)  (extracellular space)
   Genes: HLX44_RS07300 or HLX44_RS08390 or HLX44_RS20795

3153. MNXR189594_e9
   Two disacharide linked murein units, pentapeptide corsslinked tripeptide (A2pm->A2pm) (middle of chain) + H2O → D-Alanyl-D-alanine + Two disacharide linked murein units, tripeptide crosslinked tripeptide (A2pm->A2pm) (middle of chain)  (extracellular space)
   Genes: HLX52_01680 or HLX52_02790 or HLX52_06950 or HLX52_08315 or HLX52_08685 or HLX52_14150

3154. MNXR152212_e9
   Two disacharide linked murein units, pentapeptide corsslinked tripeptide (A2pm->A2pm) (middle of chain) + H2O → Two linked disacharide pentapeptide and tripeptide murein units (uncrosslinked, middle of chain)  (extracellular space)
   Genes: HLX52_00745 or HLX52_02975 or HLX52_04125 or HLX52_05870 or HLX52_09440 or HLX52_14110

3155. MNXR189594_e6
   Two disacharide linked murein units, pentapeptide corsslinked tripeptide (A2pm->A2pm) (middle of chain) + H2O → D-Alanyl-D-alanine + Two disacharide linked murein units, tripeptide crosslinked tripeptide (A2pm->A2pm) (middle of chain)  (extracellular space)
   Genes: HLX48_RS06365 or HLX48_RS10895

3156. MNXR152212_e6
   Two disacharide linked murein units, pentapeptide corsslinked tripeptide (A2pm->A2pm) (middle of chain) + H2O → Two linked disacharide pentapeptide and tripeptide murein units (uncrosslinked, middle of chain)  (extracellular space)
   Genes: HLX48_RS00350 or HLX48_RS04025 or HLX48_RS09205 or HLX48_RS10780

3157. MNXR152212_e5
   Two disacharide linked murein units, pentapeptide corsslinked tripeptide (A2pm->A2pm) (middle of chain) + H2O → Two linked disacharide pentapeptide and tripeptide murein units (uncrosslinked, middle of chain)  (extracellular space)
   Genes: HLX47_RS08230 or HLX47_RS08235 or HLX47_RS11060

3158. MNXR189594_e8
   Two disacharide linked murein units, pentapeptide corsslinked tripeptide (A2pm->A2pm) (middle of chain) + H2O → D-Alanyl-D-alanine + Two disacharide linked murein units, tripeptide crosslinked tripeptide (A2pm->A2pm) (middle of chain)  (extracellular space)
   Genes: HLX50_18850

3159. MNXR152212_e8
   Two disacharide linked murein units, pentapeptide corsslinked tripeptide (A2pm->A2pm) (middle of chain) + H2O → Two linked disacharide pentapeptide and tripeptide murein units (uncrosslinked, middle of chain)  (extracellular space)
   Genes: HLX50_01290 or HLX50_08010 or HLX50_10135 or HLX50_22590

3160. MNXR152212_e12
   Two disacharide linked murein units, pentapeptide corsslinked tripeptide (A2pm->A2pm) (middle of chain) + H2O → Two linked disacharide pentapeptide and tripeptide murein units (uncrosslinked, middle of chain)  (extracellular space)
   Genes: HLV32_RS01200 or HLV32_RS02610

3161. MNXR189594_e14
   Two disacharide linked murein units, pentapeptide corsslinked tripeptide (A2pm->A2pm) (middle of chain) + H2O → D-Alanyl-D-alanine + Two disacharide linked murein units, tripeptide crosslinked tripeptide (A2pm->A2pm) (middle of chain)  (extracellular space)
   Genes: HLV39_RS11070

3162. MNXR152212_e14
   Two disacharide linked murein units, pentapeptide corsslinked tripeptide (A2pm->A2pm) (middle of chain) + H2O → Two linked disacharide pentapeptide and tripeptide murein units (uncrosslinked, middle of chain)  (extracellular space)
   Genes: HLV39_RS05595 or HLV39_RS07910 or HLV39_RS08635 or HLV39_RS13050

3163. MNXR152212_e4
   Two disacharide linked murein units, pentapeptide corsslinked tripeptide (A2pm->A2pm) (middle of chain) + H2O → Two linked disacharide pentapeptide and tripeptide murein units (uncrosslinked, middle of chain)  (extracellular space)
   Genes: HLX46_RS08515

3164. MNXR152212_e11
   Two disacharide linked murein units, pentapeptide corsslinked tripeptide (A2pm->A2pm) (middle of chain) + H2O → Two linked disacharide pentapeptide and tripeptide murein units (uncrosslinked, middle of chain)  (extracellular space)
   Genes: HRD57_06195 or HRD57_12195

3165. Murein crosslinking transpeptidase 1A:(A2pm->D-ala) (periplasm)
   Three linked disacharide pentapeptide murein units (uncrosslinked, middle of chain) → 2 D-Alanine + Three disacharide linked murein units (pentapeptide crosslinked tetrapeptide (A2pm->D-ala) tetrapeptide corsslinked tetrapeptide (A2pm->D-ala)) (middle of chain)  (extracellular space)
   Genes: HLV40_RS03730 or HLV40_RS04955 or HLV40_RS09840

3166. Murein D,D-carboxypeptidase (murein5px4px4p) (periplasm)
   Three disacharide linked murein units (pentapeptide crosslinked tetrapeptide (A2pm->D-ala) tetrapeptide corsslinked tetrapeptide (A2pm->D-ala)) (middle of chain) + H2O → D-Alanine + Three disacharide linked murein units (tetrapeptide crosslinked tetrapeptide (A2pm->D-ala) & tetrapeptide corsslinked tetrapeptide (A2pm->D-ala)) (middle of chain)  (extracellular space)
   Genes: HLV40_RS03730 or HLV40_RS04955 or HLV40_RS09840

3167. Murein D,D-endopeptidase (murein4px4px4p) (periplasm)
   Three disacharide linked murein units (tetrapeptide crosslinked tetrapeptide (A2pm->D-ala) & tetrapeptide corsslinked tetrapeptide (A2pm->D-ala)) (middle of chain) + H2O → Three disacharide linked murein units (tetrapeptide crosslinked tetrapeptide (A2pm->D-ala), one uncrosslinked tetrapaptide) (middle of chain)  (extracellular space)
   Genes: HLV40_RS04800 or HLV40_RS14175

3168. Murein lytic transglycosylase (murein4px4p4p) (periplasm)
   Three disacharide linked murein units (tetrapeptide crosslinked tetrapeptide (A2pm->D-ala), one uncrosslinked tetrapaptide) (middle of chain) → Two disacharide linked murein units, tetrapeptide corsslinked tetrapeptide (A2pm->D-ala) (middle of chain) + N-Acetyl-D-glucosamine(anhydrous)N-Acetylmuramyl-tetrapeptide  (extracellular space)

3169. MNXR152220_e1
   Three disacharide linked murein units (tetrapeptide crosslinked tetrapeptide (A2pm->D-ala), one uncrosslinked tetrapaptide) (middle of chain) → Two disacharide linked murein units, tetrapeptide corsslinked tetrapeptide (A2pm->D-ala) (middle of chain) + N-Acetyl-D-glucosamine(anhydrous)N-Acetylmuramyl-tetrapeptide  (extracellular space)

3170. MNXR152220_e10
   Three disacharide linked murein units (tetrapeptide crosslinked tetrapeptide (A2pm->D-ala), one uncrosslinked tetrapaptide) (middle of chain) → Two disacharide linked murein units, tetrapeptide corsslinked tetrapeptide (A2pm->D-ala) (middle of chain) + N-Acetyl-D-glucosamine(anhydrous)N-Acetylmuramyl-tetrapeptide  (extracellular space)
   Genes: HLX51_00045 or HLX51_00410 or HLX51_06030

3171. MNXR152220_e7
   Three disacharide linked murein units (tetrapeptide crosslinked tetrapeptide (A2pm->D-ala), one uncrosslinked tetrapaptide) (middle of chain) → Two disacharide linked murein units, tetrapeptide corsslinked tetrapeptide (A2pm->D-ala) (middle of chain) + N-Acetyl-D-glucosamine(anhydrous)N-Acetylmuramyl-tetrapeptide  (extracellular space)
   Genes: HLX49_RS08495

3172. MNXR152220_e2
   Three disacharide linked murein units (tetrapeptide crosslinked tetrapeptide (A2pm->D-ala), one uncrosslinked tetrapaptide) (middle of chain) → Two disacharide linked murein units, tetrapeptide corsslinked tetrapeptide (A2pm->D-ala) (middle of chain) + N-Acetyl-D-glucosamine(anhydrous)N-Acetylmuramyl-tetrapeptide  (extracellular space)
   Genes: HLX44_RS03665 or HLX44_RS20995

3173. MNXR152220_e9
   Three disacharide linked murein units (tetrapeptide crosslinked tetrapeptide (A2pm->D-ala), one uncrosslinked tetrapaptide) (middle of chain) → Two disacharide linked murein units, tetrapeptide corsslinked tetrapeptide (A2pm->D-ala) (middle of chain) + N-Acetyl-D-glucosamine(anhydrous)N-Acetylmuramyl-tetrapeptide  (extracellular space)

3174. MNXR152220_e6
   Three disacharide linked murein units (tetrapeptide crosslinked tetrapeptide (A2pm->D-ala), one uncrosslinked tetrapaptide) (middle of chain) → Two disacharide linked murein units, tetrapeptide corsslinked tetrapeptide (A2pm->D-ala) (middle of chain) + N-Acetyl-D-glucosamine(anhydrous)N-Acetylmuramyl-tetrapeptide  (extracellular space)
   Genes: HLX48_RS00400 or HLX48_RS03640 or HLX48_RS06460 or HLX48_RS09540 or HLX48_RS14130

3175. MNXR152220_e8
   Three disacharide linked murein units (tetrapeptide crosslinked tetrapeptide (A2pm->D-ala), one uncrosslinked tetrapaptide) (middle of chain) → Two disacharide linked murein units, tetrapeptide corsslinked tetrapeptide (A2pm->D-ala) (middle of chain) + N-Acetyl-D-glucosamine(anhydrous)N-Acetylmuramyl-tetrapeptide  (extracellular space)
   Genes: HLX50_00345 or HLX50_04315 or HLX50_06415 or HLX50_09360 or HLX50_10085 or HLX50_12360

3176. MNXR152220_e14
   Three disacharide linked murein units (tetrapeptide crosslinked tetrapeptide (A2pm->D-ala), one uncrosslinked tetrapaptide) (middle of chain) → Two disacharide linked murein units, tetrapeptide corsslinked tetrapeptide (A2pm->D-ala) (middle of chain) + N-Acetyl-D-glucosamine(anhydrous)N-Acetylmuramyl-tetrapeptide  (extracellular space)
   Genes: HLV39_RS01200 or HLV39_RS03175 or HLV39_RS06695 or HLV39_RS08585 or HLV39_RS10705 or HLV39_RS11590

3177. MNXR152220_e11
   Three disacharide linked murein units (tetrapeptide crosslinked tetrapeptide (A2pm->D-ala), one uncrosslinked tetrapaptide) (middle of chain) → Two disacharide linked murein units, tetrapeptide corsslinked tetrapeptide (A2pm->D-ala) (middle of chain) + N-Acetyl-D-glucosamine(anhydrous)N-Acetylmuramyl-tetrapeptide  (extracellular space)

3178. MNXR152202_e1
   Three disacharide linked murein units (tetrapeptide crosslinked tetrapeptide (A2pm->D-ala) & tetrapeptide corsslinked tetrapeptide (A2pm->D-ala)) (middle of chain) + H2O → Three disacharide linked murein units (tetrapeptide crosslinked tetrapeptide (A2pm->D-ala), one uncrosslinked tetrapaptide) (middle of chain)  (extracellular space)
   Genes: HLX43_03075 or HLX43_07635 or HLX43_14770

3179. MNXR152202_e10
   Three disacharide linked murein units (tetrapeptide crosslinked tetrapeptide (A2pm->D-ala) & tetrapeptide corsslinked tetrapeptide (A2pm->D-ala)) (middle of chain) + H2O → Three disacharide linked murein units (tetrapeptide crosslinked tetrapeptide (A2pm->D-ala), one uncrosslinked tetrapaptide) (middle of chain)  (extracellular space)
   Genes: HLX51_01725 or HLX51_07680

3180. MNXR152202_e7
   Three disacharide linked murein units (tetrapeptide crosslinked tetrapeptide (A2pm->D-ala) & tetrapeptide corsslinked tetrapeptide (A2pm->D-ala)) (middle of chain) + H2O → Three disacharide linked murein units (tetrapeptide crosslinked tetrapeptide (A2pm->D-ala), one uncrosslinked tetrapaptide) (middle of chain)  (extracellular space)
   Genes: HLX49_RS10580 or HLX49_RS14590 or HLX49_RS14825 or HLX49_RS16070

3181. MNXR152202_e2
   Three disacharide linked murein units (tetrapeptide crosslinked tetrapeptide (A2pm->D-ala) & tetrapeptide corsslinked tetrapeptide (A2pm->D-ala)) (middle of chain) + H2O → Three disacharide linked murein units (tetrapeptide crosslinked tetrapeptide (A2pm->D-ala), one uncrosslinked tetrapaptide) (middle of chain)  (extracellular space)
   Genes: HLX44_RS09900 or HLX44_RS11910 or HLX44_RS14660 or HLX44_RS20795

3182. MNXR152202_e9
   Three disacharide linked murein units (tetrapeptide crosslinked tetrapeptide (A2pm->D-ala) & tetrapeptide corsslinked tetrapeptide (A2pm->D-ala)) (middle of chain) + H2O → Three disacharide linked murein units (tetrapeptide crosslinked tetrapeptide (A2pm->D-ala), one uncrosslinked tetrapaptide) (middle of chain)  (extracellular space)
   Genes: HLX52_00160 or HLX52_01530

3183. MNXR152202_e6
   Three disacharide linked murein units (tetrapeptide crosslinked tetrapeptide (A2pm->D-ala) & tetrapeptide corsslinked tetrapeptide (A2pm->D-ala)) (middle of chain) + H2O → Three disacharide linked murein units (tetrapeptide crosslinked tetrapeptide (A2pm->D-ala), one uncrosslinked tetrapaptide) (middle of chain)  (extracellular space)
   Genes: HLX48_RS08600 or HLX48_RS08920 or HLX48_RS10420 or HLX48_RS10885

3184. MNXR152202_e8
   Three disacharide linked murein units (tetrapeptide crosslinked tetrapeptide (A2pm->D-ala) & tetrapeptide corsslinked tetrapeptide (A2pm->D-ala)) (middle of chain) + H2O → Three disacharide linked murein units (tetrapeptide crosslinked tetrapeptide (A2pm->D-ala), one uncrosslinked tetrapaptide) (middle of chain)  (extracellular space)
   Genes: HLX50_11400 or HLX50_19575

3185. MNXR152202_e14
   Three disacharide linked murein units (tetrapeptide crosslinked tetrapeptide (A2pm->D-ala) & tetrapeptide corsslinked tetrapeptide (A2pm->D-ala)) (middle of chain) + H2O → Three disacharide linked murein units (tetrapeptide crosslinked tetrapeptide (A2pm->D-ala), one uncrosslinked tetrapaptide) (middle of chain)  (extracellular space)
   Genes: HLV39_RS01225 or HLV39_RS03850 or HLV39_RS13915 or HLV39_RS13985

3186. MNXR152202_e11
   Three disacharide linked murein units (tetrapeptide crosslinked tetrapeptide (A2pm->D-ala) & tetrapeptide corsslinked tetrapeptide (A2pm->D-ala)) (middle of chain) + H2O → Three disacharide linked murein units (tetrapeptide crosslinked tetrapeptide (A2pm->D-ala), one uncrosslinked tetrapaptide) (middle of chain)  (extracellular space)
   Genes: HRD57_12625

3187. MNXR152194_e1
   Three disacharide linked murein units (pentapeptide crosslinked tetrapeptide (A2pm->D-ala) tetrapeptide corsslinked tetrapeptide (A2pm->D-ala)) (middle of chain) + H2O → D-Alanine + Three disacharide linked murein units (tetrapeptide crosslinked tetrapeptide (A2pm->D-ala) & tetrapeptide corsslinked tetrapeptide (A2pm->D-ala)) (middle of chain)  (extracellular space)
   Genes: HLX43_00400 or HLX43_09390 or HLX43_09885 or HLX43_12460

3188. MNXR152194_e10
   Three disacharide linked murein units (pentapeptide crosslinked tetrapeptide (A2pm->D-ala) tetrapeptide corsslinked tetrapeptide (A2pm->D-ala)) (middle of chain) + H2O → D-Alanine + Three disacharide linked murein units (tetrapeptide crosslinked tetrapeptide (A2pm->D-ala) & tetrapeptide corsslinked tetrapeptide (A2pm->D-ala)) (middle of chain)  (extracellular space)